Pathway: Metabolic pathways - Acidithiobacillus sulfuriphilus (part 1 of 3)
KEGG pathway asuu01100
Organism: Acidithiobacillus sulfuriphilus (Prokaryotes > Bacteria > other Pseudomonadota > Acidithiobacillus)
Derived from the reference map by orthology, which does not show that the pathway is active here.
Only part of this genome's gene assignments is listed here.
Class: Pathway map

[Heme biosynthesis, plants and bacteria, glutamate => heme (module M00121, complete in this genome)]
(1) L-Glutamate <=> L-Glutamyl-tRNA(Glu). tRNA(Glu) + L-Glutamate + ATP <=> L-Glutamyl-tRNA(Glu) + Diphosphate + AMP (R05578, EC 6.1.1.17). Catalysed by glutamyl-tRNA synthetase: gltX (EC580_009625), gltX (EC580_009770).
(2) L-Glutamyl-tRNA(Glu) <=> (S)-4-Amino-5-oxopentanoate. L-Glutamyl-tRNA(Glu) + NADPH + H+ <=> (S)-4-Amino-5-oxopentanoate + tRNA(Glu) + NADP+ (R04109, EC 1.2.1.70). Catalysed by glutamyl-tRNA reductase: hemA (EC580_010935).
(3) (S)-4-Amino-5-oxopentanoate <=> 5-Aminolevulinate. Reaction R02272.
(4) 5-Aminolevulinate <=> Porphobilinogen. 2 5-Aminolevulinate <=> Porphobilinogen + 2 H2O (R00036, EC 4.2.1.24). Catalysed by porphobilinogen synthase: hemB (EC580_012860).
(5) Porphobilinogen <=> Hydroxymethylbilane. 4 Porphobilinogen + H2O <=> Hydroxymethylbilane + 4 Ammonia (R00084, EC 2.5.1.61). Catalysed by hydroxymethylbilane synthase: hemC (EC580_012850).
(6) Hydroxymethylbilane <=> Uroporphyrinogen III. Reaction R03165.
(7) Uroporphyrinogen III <=> Coproporphyrinogen III. Uroporphyrinogen III <=> Coproporphyrinogen III + 4 CO2 (R03197, EC 4.1.1.37). Catalysed by uroporphyrinogen decarboxylase: hemE (EC580_008620).
(8) Coproporphyrinogen III <=> Protoporphyrinogen IX. Coproporphyrinogen III + Oxygen <=> Protoporphyrinogen IX + 2 CO2 + 2 H2O (R03220, EC 1.3.3.3). Catalysed by coproporphyrinogen III oxidase: hemF (EC580_010460). Alternatively: Coproporphyrinogen III + 2 S-Adenosyl-L-methionine <=> Protoporphyrinogen IX + 2 CO2 + 2 L-Methionine + 2 5'-Deoxyadenosine (R06895, EC 1.3.98.3). Catalysed by oxygen-independent coproporphyrinogen III oxidase: hemN (EC580_014120).
(9) Protoporphyrinogen IX <=> Protoporphyrin. Protoporphyrinogen IX + 3 Oxygen <=> Protoporphyrin + 3 Hydrogen peroxide (R03222, EC 1.3.3.4). Catalysed by protoporphyrinogen/coproporphyrinogen III oxidase: hemG (EC580_011270).
(10) Protoporphyrin <=> Heme. Protoporphyrin + Fe2+ <=> Heme + 2 H+ (R00310, EC 4.98.1.1). Catalysed by protoporphyrin/coproporphyrin ferrochelatase: hemH (EC580_002015).

[De novo purine biosynthesis, PRPP + glutamine => IMP (module M00048, complete in this genome)]
(1) 5-Phospho-alpha-D-ribose 1-diphosphate + L-Glutamine <=> 5-Phosphoribosylamine. 5-Phosphoribosylamine + Diphosphate + L-Glutamate <=> L-Glutamine + 5-Phospho-alpha-D-ribose 1-diphosphate + H2O (R01072, EC 2.4.2.14). Catalysed by amidophosphoribosyltransferase: purF (EC580_007375).
(2) 5-Phosphoribosylamine <=> 5'-Phosphoribosylglycinamide. Reaction R04144.
(3) 5'-Phosphoribosylglycinamide <=> 5'-Phosphoribosyl-N-formylglycinamide. 10-Formyltetrahydrofolate + 5'-Phosphoribosylglycinamide <=> Tetrahydrofolate + 5'-Phosphoribosyl-N-formylglycinamide (R04325, EC 2.1.2.2). Catalysed by phosphoribosylglycinamide formyltransferase 1: purN (EC580_007140).
(4) 5'-Phosphoribosyl-N-formylglycinamide <=> 2-(Formamido)-N1-(5'-phosphoribosyl)acetamidine. ATP + 5'-Phosphoribosyl-N-formylglycinamide + L-Glutamine + H2O <=> ADP + Orthophosphate + 2-(Formamido)-N1-(5'-phosphoribosyl)acetamidine + L-Glutamate (R04463, EC 6.3.5.3). Catalysed by phosphoribosylformylglycinamidine synthase: purL (EC580_009635).
(5) 2-(Formamido)-N1-(5'-phosphoribosyl)acetamidine <=> Aminoimidazole ribotide. ATP + 2-(Formamido)-N1-(5'-phosphoribosyl)acetamidine <=> ADP + Orthophosphate + Aminoimidazole ribotide (R04208, EC 6.3.3.1). Catalysed by phosphoribosylformylglycinamidine cyclo-ligase: purM (EC580_007135).
(6) Aminoimidazole ribotide <=> 5-Carboxyamino-1-(5-phospho-D-ribosyl)imidazole. Reaction R07404.
(7) 5-Carboxyamino-1-(5-phospho-D-ribosyl)imidazole <=> 1-(5-Phospho-D-ribosyl)-5-amino-4-imidazolecarboxylate. Reaction R07405.
(8) 1-(5-Phospho-D-ribosyl)-5-amino-4-imidazolecarboxylate <=> 1-(5'-Phosphoribosyl)-5-amino-4-(N-succinocarboxamide)-imidazole. ATP + 1-(5-Phospho-D-ribosyl)-5-amino-4-imidazolecarboxylate + L-Aspartate <=> ADP + Orthophosphate + 1-(5'-Phosphoribosyl)-5-amino-4-(N-succinocarboxamide)-imidazole (R04591, EC 6.3.2.6). Catalysed by phosphoribosylaminoimidazole-succinocarboxamide synthase: EC580_009640.
(9) 1-(5'-Phosphoribosyl)-5-amino-4-(N-succinocarboxamide)-imidazole <=> 1-(5'-Phosphoribosyl)-5-amino-4-imidazolecarboxamide. 1-(5'-Phosphoribosyl)-5-amino-4-(N-succinocarboxamide)-imidazole <=> Fumarate + 1-(5'-Phosphoribosyl)-5-amino-4-imidazolecarboxamide (R04559, EC 4.3.2.2). Catalysed by adenylosuccinate lyase: purB (EC580_009645).
(10) 1-(5'-Phosphoribosyl)-5-amino-4-imidazolecarboxamide <=> 1-(5'-Phosphoribosyl)-5-formamido-4-imidazolecarboxamide. 10-Formyltetrahydrofolate + 1-(5'-Phosphoribosyl)-5-amino-4-imidazolecarboxamide <=> Tetrahydrofolate + 1-(5'-Phosphoribosyl)-5-formamido-4-imidazolecarboxamide (R04560, EC 2.1.2.3). Catalysed by phosphoribosylaminoimidazolecarboxamide formyltransferase / IMP cyclohydrolase: purH (EC580_010475).
(11) 1-(5'-Phosphoribosyl)-5-formamido-4-imidazolecarboxamide <=> IMP. IMP + H2O <=> 1-(5'-Phosphoribosyl)-5-formamido-4-imidazolecarboxamide (R01127, EC 3.5.4.10). Catalysed by phosphoribosylaminoimidazolecarboxamide formyltransferase / IMP cyclohydrolase: purH.

[Valine/isoleucine biosynthesis, pyruvate => valine / 2-oxobutanoate => isoleucine (module M00019, complete in this genome)]
(1) Pyruvate <=> (S)-2-Acetolactate. (S)-2-Acetolactate + CO2 <=> 2 Pyruvate (R00226, EC 2.2.1.6). Catalysed by acetolactate synthase I/III small subunit: ilvN (EC580_005220).
(2) (S)-2-Acetolactate <=> 3-Hydroxy-3-methyl-2-oxobutanoic acid (R05071, EC 1.1.1.86). Catalysed by ketol-acid reductoisomerase: ilvC (EC580_005225).
(3) 3-Hydroxy-3-methyl-2-oxobutanoic acid => (R)-2,3-Dihydroxy-3-methylbutanoate. (R)-2,3-Dihydroxy-3-methylbutanoate + NADP+ <=> 3-Hydroxy-3-methyl-2-oxobutanoic acid + NADPH + H+ (R04440, EC 1.1.1.86). Catalysed by ketol-acid reductoisomerase: ilvC.
  Alternative to steps 2-3: (S)-2-Acetolactate => (R)-2,3-Dihydroxy-3-methylbutanoate. (R)-2,3-Dihydroxy-3-methylbutanoate + NADP+ <=> (S)-2-Acetolactate + NADPH + H+ (R04439, EC 1.1.1.86). Catalysed by ketol-acid reductoisomerase: ilvC.
(4) (R)-2,3-Dihydroxy-3-methylbutanoate <=> 3-Methyl-2-oxobutanoic acid. Reaction R04441.
(5) 3-Methyl-2-oxobutanoic acid <=> L-Valine. Reaction R01214.
(6) New starting compound: 2-Oxobutanoate <=> (S)-2-Aceto-2-hydroxybutanoate. Pyruvate + 2-Oxobutanoate <=> (S)-2-Aceto-2-hydroxybutanoate + CO2 (R08648, EC 2.2.1.6). Catalysed by acetolactate synthase I/III small subunit: ilvN.
(7) (S)-2-Aceto-2-hydroxybutanoate <=> (R)-3-Hydroxy-3-methyl-2-oxopentanoate (R05069, EC 1.1.1.86). Catalysed by ketol-acid reductoisomerase: ilvC.
(8) (R)-3-Hydroxy-3-methyl-2-oxopentanoate => (R)-2,3-Dihydroxy-3-methylpentanoate. (R)-2,3-Dihydroxy-3-methylpentanoate + NADP+ <=> (R)-3-Hydroxy-3-methyl-2-oxopentanoate + NADPH + H+ (R05068, EC 1.1.1.86). Catalysed by ketol-acid reductoisomerase: ilvC.
(9) (R)-2,3-Dihydroxy-3-methylpentanoate <=> (S)-3-Methyl-2-oxopentanoic acid. Reaction R05070.
(10) (S)-3-Methyl-2-oxopentanoic acid <=> L-Isoleucine. Reaction R02199.

[Histidine biosynthesis, PRPP => histidine (module M00026, complete in this genome)]
(1) 5-Phospho-alpha-D-ribose 1-diphosphate <=> 1-(5-Phospho-D-ribosyl)-ATP. 1-(5-Phospho-D-ribosyl)-ATP + Diphosphate <=> ATP + 5-Phospho-alpha-D-ribose 1-diphosphate (R01071, EC 2.4.2.17). Catalysed by ATP phosphoribosyltransferase: hisG (EC580_001510).
(2) 1-(5-Phospho-D-ribosyl)-ATP <=> Phosphoribosyl-AMP. 1-(5-Phospho-D-ribosyl)-ATP + H2O <=> Phosphoribosyl-AMP + Diphosphate (R04035, EC 3.6.1.31). Catalysed by phosphoribosyl-AMP cyclohydrolase / phosphoribosyl-ATP pyrophosphohydrolase: hisIE (EC580_001475).
(3) Phosphoribosyl-AMP <=> 5-(5-Phospho-D-ribosylaminoformimino)-1-(5-phosphoribosyl)-imidazole-4-carboxamide. Phosphoribosyl-AMP + H2O <=> 5-(5-Phospho-D-ribosylaminoformimino)-1-(5-phosphoribosyl)-imidazole-4-carboxamide (R04037, EC 3.5.4.19). Catalysed by phosphoribosyl-AMP cyclohydrolase / phosphoribosyl-ATP pyrophosphohydrolase: hisIE.
(4) 5-(5-Phospho-D-ribosylaminoformimino)-1-(5-phosphoribosyl)-imidazole-4-carboxamide <=> N-(5'-Phospho-D-1'-ribulosylformimino)-5-amino-1-(5''-phospho-D-ribosyl)-4-imidazolecarboxamide. Reaction R04640.
(5) N-(5'-Phospho-D-1'-ribulosylformimino)-5-amino-1-(5''-phospho-D-ribosyl)-4-imidazolecarboxamide <=> D-erythro-1-(Imidazol-4-yl)glycerol 3-phosphate. N-(5'-Phospho-D-1'-ribulosylformimino)-5-amino-1-(5''-phospho-D-ribosyl)-4-imidazolecarboxamide + L-Glutamine <=> D-erythro-1-(Imidazol-4-yl)glycerol 3-phosphate + 1-(5'-Phosphoribosyl)-5-amino-4-imidazolecarboxamide + L-Glutamate (R04558, EC 4.3.2.10). Catalysed by imidazole glycerol-phosphate synthase subunit HisF: hisF (EC580_001480); imidazole glycerol-phosphate synthase subunit HisH: hisH (EC580_001490).
(6) D-erythro-1-(Imidazol-4-yl)glycerol 3-phosphate <=> 3-(Imidazol-4-yl)-2-oxopropyl phosphate. Reaction R03457.
(7) 3-(Imidazol-4-yl)-2-oxopropyl phosphate <=> L-Histidinol phosphate. L-Histidinol phosphate + 2-Oxoglutarate <=> 3-(Imidazol-4-yl)-2-oxopropyl phosphate + L-Glutamate (R03243, EC 2.6.1.9). Catalysed by histidinol-phosphate aminotransferase: hisC (EC580_001500), hisC (EC580_009505).
(8) L-Histidinol phosphate <=> L-Histidinol. Reaction R03013.
(9) L-Histidinol <=> L-Histidinal. L-Histidinol + NAD+ <=> L-Histidinal + NADH + H+ (R03012, EC 1.1.1.23). Catalysed by histidinol dehydrogenase: hisD (EC580_001505).
(10) L-Histidinal <=> L-Histidine. L-Histidinal + H2O + NAD+ <=> L-Histidine + NADH + H+ (R01163, EC 1.1.1.23). Catalysed by histidinol dehydrogenase: hisD.

[Pentose phosphate pathway, oxidative phase, glucose-6P => ribulose-5P (module M00006, complete in this genome)]
(1) beta-D-Glucose 6-phosphate <=> D-Glucono-1,5-lactone 6-phosphate. beta-D-Glucose 6-phosphate + NADP+ <=> D-Glucono-1,5-lactone 6-phosphate + NADPH + H+ (R02736, EC 1.1.1.363, 1.1.1.49). Catalysed by glucose-6-phosphate 1-dehydrogenase: zwf (EC580_005335). Alternatively: beta-D-Glucose 6-phosphate + NAD+ <=> D-Glucono-1,5-lactone 6-phosphate + NADH + H+ (R10907, EC 1.1.1.363). Catalysed by glucose-6-phosphate 1-dehydrogenase: zwf.
(2) D-Glucono-1,5-lactone 6-phosphate <=> 6-Phospho-D-gluconate. D-Glucono-1,5-lactone 6-phosphate + H2O <=> 6-Phospho-D-gluconate (R02035, EC 3.1.1.31). Catalysed by 6-phosphogluconolactonase: pgl (EC580_010355).
(3) 6-Phospho-D-gluconate <=> D-Ribulose 5-phosphate. 6-Phospho-D-gluconate + NADP+ <=> D-Ribulose 5-phosphate + CO2 + NADPH + H+ (R01528, EC 1.1.1.44). Catalysed by 6-phosphogluconate dehydrogenase: gnd (EC580_005340). Alternatively: 6-Phospho-D-gluconate + NAD+ <=> D-Ribulose 5-phosphate + CO2 + NADH + H+ (R10221, EC 1.1.1.343). Catalysed by 6-phosphogluconate dehydrogenase: gnd.

[Pyrimidine deoxyribonucleotide biosynthesis, UDP => dTTP (module M00938, complete in this genome)]
(1) UDP <=> dUDP. Reaction R02018.
(2) dUDP <=> dUTP. ATP + dUDP <=> ADP + dUTP (R02331, EC 2.7.4.6). Catalysed by nucleoside-diphosphate kinase: ndk (EC580_004985).
(3) dUTP <=> dUMP. dUTP + H2O <=> dUMP + Diphosphate (R02100, EC 3.6.1.23). Catalysed by dUTP diphosphatase: dut (EC580_010120).
(4) dUMP <=> dTMP. 5,10-Methylenetetrahydrofolate + dUMP + NADPH + H+ <=> Tetrahydrofolate + dTMP + NADP+ (R06613, EC 2.1.1.148). Catalysed by thymidylate synthase (FAD): thyX (EC580_008595).
(5) dTMP <=> dTDP. ATP + dTMP <=> ADP + dTDP (R02094, EC 2.7.4.9). Catalysed by dTMP kinase: tmk (EC580_008775).
(6) dTDP <=> dTTP. ATP + dTDP <=> ADP + dTTP (R02093, EC 2.7.4.6). Catalysed by nucleoside-diphosphate kinase: ndk.

[Shikimate pathway, phosphoenolpyruvate + erythrose-4P => chorismate (module M00022, complete in this genome)]
(1) Phosphoenolpyruvate + D-Erythrose 4-phosphate <=> 2-Dehydro-3-deoxy-D-arabino-heptonate 7-phosphate. Reaction R01826.
(2) 2-Dehydro-3-deoxy-D-arabino-heptonate 7-phosphate <=> 3-Dehydroquinate. 2-Dehydro-3-deoxy-D-arabino-heptonate 7-phosphate <=> 3-Dehydroquinate + Orthophosphate (R03083, EC 4.2.3.4). Catalysed by 3-dehydroquinate synthase: aroB (EC580_008590).
(3) 3-Dehydroquinate <=> 3-Dehydroshikimate. 3-Dehydroquinate <=> 3-Dehydroshikimate + H2O (R03084, EC 4.2.1.10). Catalysed by 3-dehydroquinate dehydratase II: aroQ (EC580_002110).
(4) 3-Dehydroshikimate <=> Shikimate. Reaction R02413.
(5) Shikimate <=> Shikimate 3-phosphate. Reaction R02412.
(6) Shikimate 3-phosphate <=> 5-O-(1-Carboxyvinyl)-3-phosphoshikimate. Phosphoenolpyruvate + Shikimate 3-phosphate <=> Orthophosphate + 5-O-(1-Carboxyvinyl)-3-phosphoshikimate (R03460, EC 2.5.1.19). Catalysed by 3-phosphoshikimate 1-carboxyvinyltransferase: aroA (EC580_009490).
(7) 5-O-(1-Carboxyvinyl)-3-phosphoshikimate <=> Chorismate. 5-O-(1-Carboxyvinyl)-3-phosphoshikimate <=> Chorismate + Orthophosphate (R01714, EC 4.2.3.5). Catalysed by chorismate synthase: aroC (EC580_006210).

[Glycolysis, core module involving three-carbon compounds (module M00002, complete in this genome)]
(1) Glycerone phosphate <=> D-Glyceraldehyde 3-phosphate. D-Glyceraldehyde 3-phosphate <=> Glycerone phosphate (R01015, EC 5.3.1.1). Catalysed by triosephosphate isomerase (TIM): tpiA (EC580_010795).
(2) D-Glyceraldehyde 3-phosphate <=> 3-Phospho-D-glyceroyl phosphate. D-Glyceraldehyde 3-phosphate + Orthophosphate + NAD+ <=> 3-Phospho-D-glyceroyl phosphate + NADH + H+ (R01061, EC 1.2.1.12). Catalysed by glyceraldehyde 3-phosphate dehydrogenase (phosphorylating): gap (EC580_013225).
(3) 3-Phospho-D-glyceroyl phosphate <=> 3-Phospho-D-glycerate. Reaction R01512.
(4) 3-Phospho-D-glycerate <=> 2-Phospho-D-glycerate. 2-Phospho-D-glycerate <=> 3-Phospho-D-glycerate (R01518, EC 5.4.2.12). Catalysed by 2,3-bisphosphoglycerate-independent phosphoglycerate mutase: gpmI (EC580_006305), gpmI (EC580_011890).
(5) 2-Phospho-D-glycerate <=> Phosphoenolpyruvate. 2-Phospho-D-glycerate <=> Phosphoenolpyruvate + H2O (R00658, EC 4.2.1.11). Catalysed by enolase 1/2/3: eno (EC580_005410), eno (EC580_006250).
(6) Phosphoenolpyruvate <=> Pyruvate. Reaction R00200.

[Pentose phosphate pathway, non-oxidative phase, fructose-6P => ribose-5P (module M00007, complete in this genome)]
(1) D-Fructose 6-phosphate + D-Glyceraldehyde 3-phosphate <=> D-Erythrose 4-phosphate + D-Xylulose 5-phosphate (R01067, EC 2.2.1.1). Catalysed by transketolase: tkt (EC580_013230).
(2) D-Erythrose 4-phosphate + D-Fructose 6-phosphate <=> Sedoheptulose 7-phosphate + D-Glyceraldehyde 3-phosphate. Sedoheptulose 7-phosphate + D-Glyceraldehyde 3-phosphate <=> D-Erythrose 4-phosphate + D-Fructose 6-phosphate (R08575, EC 2.2.1.2). Catalysed by transaldolase: tal (EC580_009785).
(3) Sedoheptulose 7-phosphate + D-Glyceraldehyde 3-phosphate <=> D-Ribose 5-phosphate + D-Xylulose 5-phosphate (R01641, EC 2.2.1.1). Catalysed by transketolase: tkt.
(4) D-Xylulose 5-phosphate <=> D-Ribulose 5-phosphate. Reaction R01529.
(5) D-Ribulose 5-phosphate <=> D-Ribose 5-phosphate. D-Ribose 5-phosphate <=> D-Ribulose 5-phosphate (R01056, EC 5.3.1.6). Catalysed by ribose 5-phosphate isomerase A: rpiA (EC580_001855).

[Lipoic acid biosynthesis, plants and bacteria, octanoyl-ACP => dihydrolipoyl-E2/H (module M00881, complete in this genome)]
(1) Octanoyl-[acp] <=> [Lipoyl-carrier protein E2]-N6-octanoyl-L-lysine. Octanoyl-[acp] + Lipoyl-carrier protein E2 <=> [Lipoyl-carrier protein E2]-N6-octanoyl-L-lysine + Acyl-carrier protein (R12427, EC 2.3.1.181). Catalysed by lipoyl(octanoyl) transferase: lipB (EC580_004095).
(2) [Lipoyl-carrier protein E2]-N6-octanoyl-L-lysine <=> Enzyme N6-(dihydrolipoyl)lysine. [Lipoyl-carrier protein E2]-N6-octanoyl-L-lysine + [Fe-S] cluster scaffold protein carrying a [4Fe-4S]2+ cluster + 2 S-Adenosyl-L-methionine + 2 Reduced [2Fe-2S] ferredoxin + 8 H+ <=> Enzyme N6-(dihydrolipoyl)lysine + [Fe-S] cluster scaffold protein + 2 Hydrogen sulfide + 4 Fe2+ + 2 L-Methionine + 2 5'-Deoxyadenosine + 2 Oxidized [2Fe-2S] ferredoxin (R12423, EC 2.8.1.8). Catalysed by lipoyl synthase: lipA (EC580_004090).
(3) From the substrate of step 1: Octanoyl-[acp] <=> [Glycine cleavage system H]-N6-octanoyl-L-lysine. Octanoyl-[acp] + Glycine cleavage system H <=> [Glycine cleavage system H]-N6-octanoyl-L-lysine + Acyl-carrier protein (R12428, EC 2.3.1.181). Catalysed by lipoyl(octanoyl) transferase: lipB.
(4) [Glycine cleavage system H]-N6-octanoyl-L-lysine <=> Dihydrolipoylprotein. [Glycine cleavage system H]-N6-octanoyl-L-lysine + [Fe-S] cluster scaffold protein carrying a [4Fe-4S]2+ cluster + 2 S-Adenosyl-L-methionine + 2 Reduced [2Fe-2S] ferredoxin + 8 H+ <=> Dihydrolipoylprotein + [Fe-S] cluster scaffold protein + 2 Hydrogen sulfide + 4 Fe2+ + 2 L-Methionine + 2 5'-Deoxyadenosine + 2 Oxidized [2Fe-2S] ferredoxin (R12424, EC 2.8.1.8). Catalysed by lipoyl synthase: lipA.

[UDP-MurNAc biosynthesis, Fru-6P => UDP-MurNAc (module M00995, complete in this genome)]
(1) D-Fructose 6-phosphate <=> D-Glucosamine 6-phosphate. L-Glutamine + D-Fructose 6-phosphate <=> L-Glutamate + D-Glucosamine 6-phosphate (R00768, EC 2.6.1.16). Catalysed by glutamine---fructose-6-phosphate transaminase (isomerizing): glmS (EC580_000290).
(2) D-Glucosamine 6-phosphate <=> alpha-D-Glucosamine 1-phosphate. Reaction R02060.
(3) alpha-D-Glucosamine 1-phosphate <=> N-Acetyl-alpha-D-glucosamine 1-phosphate. Acetyl-CoA + alpha-D-Glucosamine 1-phosphate <=> CoA + N-Acetyl-alpha-D-glucosamine 1-phosphate (R05332, EC 2.3.1.157). Catalysed by bifunctional UDP-N-acetylglucosamine pyrophosphorylase / glucosamine-1-phosphate N-acetyltransferase: glmU (EC580_000285).
(4) N-Acetyl-alpha-D-glucosamine 1-phosphate <=> UDP-N-acetyl-alpha-D-glucosamine. UTP + N-Acetyl-alpha-D-glucosamine 1-phosphate <=> Diphosphate + UDP-N-acetyl-alpha-D-glucosamine (R00416, EC 2.7.7.23). Catalysed by bifunctional UDP-N-acetylglucosamine pyrophosphorylase / glucosamine-1-phosphate N-acetyltransferase: glmU.
(5) UDP-N-acetyl-alpha-D-glucosamine <=> UDP-N-acetyl-3-(1-carboxyvinyl)-D-glucosamine. Phosphoenolpyruvate + UDP-N-acetyl-alpha-D-glucosamine <=> UDP-N-acetyl-3-(1-carboxyvinyl)-D-glucosamine + Orthophosphate (R00660, EC 2.5.1.7). Catalysed by UDP-N-acetylglucosamine 1-carboxyvinyltransferase: murA (EC580_001515).
(6) UDP-N-acetyl-3-(1-carboxyvinyl)-D-glucosamine <=> UDP-N-acetylmuramate. Reaction R03191 or R03192.

[Tryptophan biosynthesis, chorismate => tryptophan (module M00023, complete in this genome)]
(1) Chorismate <=> Anthranilate. Chorismate + Ammonia <=> Anthranilate + Pyruvate + H2O (R00985, EC 4.1.3.27). Catalysed by anthranilate synthase component I: trpE (EC580_013195). Alternatively: Chorismate + L-Glutamine <=> Anthranilate + Pyruvate + L-Glutamate (R00986, EC 4.1.3.27). Catalysed by anthranilate synthase component I: trpE.
(2) Anthranilate <=> N-(5-Phospho-D-ribosyl)anthranilate. Reaction R01073.
(3) N-(5-Phospho-D-ribosyl)anthranilate <=> 1-(2-Carboxyphenylamino)-1-deoxy-D-ribulose 5-phosphate. Reaction R03509.
(4) 1-(2-Carboxyphenylamino)-1-deoxy-D-ribulose 5-phosphate <=> Indoleglycerol phosphate. Reaction R03508.
(5) Indoleglycerol phosphate <=> L-Tryptophan. L-Serine + Indoleglycerol phosphate <=> L-Tryptophan + D-Glyceraldehyde 3-phosphate + H2O (R02722, EC 4.2.1.20). Catalysed by tryptophan synthase alpha chain: trpA (EC580_007395).

[Citrate cycle, first carbon oxidation, oxaloacetate => 2-oxoglutarate (module M00010, complete in this genome)]
(1) Oxaloacetate + Acetyl-CoA <=> Citrate. Reaction R00351.
(2) Citrate <=> Isocitrate. Reaction R01325 then R01900 or R01324.
(3) Isocitrate <=> 2-Oxoglutarate. Isocitrate + NADP+ <=> Oxalosuccinate + NADPH + H+ (R01899, EC 1.1.1.42). Catalysed by isocitrate dehydrogenase: icd (EC580_009750). Then: Oxalosuccinate <=> 2-Oxoglutarate + CO2 (R00268, EC 1.1.1.42). Catalysed by isocitrate dehydrogenase: icd. Alternatively: Isocitrate + NADP+ <=> 2-Oxoglutarate + CO2 + NADPH + H+ (R00267, EC 1.1.1.42). Catalysed by isocitrate dehydrogenase: icd.

[Biotin biosynthesis, pimeloyl-ACP/CoA => biotin (module M00123, complete in this genome)]
(1) Pimeloyl-[acyl-carrier protein] <=> 8-Amino-7-oxononanoate. Reaction R10124.
(2) New starting compound: Pimeloyl-CoA <=> 8-Amino-7-oxononanoate. Reaction R03210.
(3) 8-Amino-7-oxononanoate <=> 7,8-Diaminononanoate. S-Adenosyl-L-methionine + 8-Amino-7-oxononanoate <=> S-Adenosyl-4-methylthio-2-oxobutanoate + 7,8-Diaminononanoate (R03231, EC 2.6.1.62). Catalysed by adenosylmethionine---8-amino-7-oxononanoate aminotransferase: bioA (EC580_007270).
(4) 7,8-Diaminononanoate <=> Dethiobiotin. ATP + 7,8-Diaminononanoate + CO2 <=> ADP + Orthophosphate + Dethiobiotin (R03182, EC 6.3.3.3). Catalysed by dethiobiotin synthetase: bioD (EC580_002140), bioD (EC580_002630).
(5) Dethiobiotin <=> Biotin. Dethiobiotin + Sulfur donor + 2 S-Adenosyl-L-methionine + 2 e- + 2 H+ <=> Biotin + 2 L-Methionine + 2 5'-Deoxyadenosine (R01078, EC 2.8.1.6). Catalysed by biotin synthase: bioB (EC580_002220).

[Assimilatory nitrate reduction, nitrate => ammonia (module M00531, complete in this genome)]
(1) Nitrate <=> Nitrite. Nitrite + Acceptor + H2O <=> Nitrate + Reduced acceptor (R00798, EC 1.7.99.-). Catalysed by nitrate reductase / nitrite oxidoreductase, beta subunit: narH (EC580_012710); nitrate reductase gamma subunit: narI (EC580_012700).
(2) Nitrite <=> Ammonia. Ammonia + 3 NAD+ + 2 H2O <=> Nitrite + 3 NADH + 3 H+ (R00787, EC 1.7.1.4). Catalysed by nitrite reductase [NAD(P)H] large subunit: nirB (EC580_001345). Alternatively: Ammonia + 3 NADP+ + 2 H2O <=> Nitrite + 3 NADPH + 3 H+ (R00789, EC 1.7.1.4). Catalysed by nitrite reductase [NAD(P)H] large subunit: nirB.

[Leucine biosynthesis, 2-oxoisovalerate => 2-oxoisocaproate (module M00432, complete in this genome)]
(1) 3-Methyl-2-oxobutanoic acid + Acetyl-CoA <=> alpha-Isopropylmalate. Reaction R01213.
(2) alpha-Isopropylmalate => (2R,3S)-3-Isopropylmalate. alpha-Isopropylmalate <=> 2-Isopropylmaleate + H2O (R03968, EC 4.2.1.33). Catalysed by 3-isopropylmalate/(R)-2-methylmalate dehydratase large subunit: leuC (EC580_001830); 3-isopropylmalate/(R)-2-methylmalate dehydratase small subunit: leuD (EC580_001840). Then: (2R,3S)-3-Isopropylmalate <=> 2-Isopropylmaleate + H2O (R04001, EC 4.2.1.33). Catalysed by 3-isopropylmalate/(R)-2-methylmalate dehydratase large subunit: leuC; 3-isopropylmalate/(R)-2-methylmalate dehydratase small subunit: leuD.
(3) (2R,3S)-3-Isopropylmalate <=> 4-Methyl-2-oxopentanoate. (2R,3S)-3-Isopropylmalate + NAD+ <=> (2S)-2-Isopropyl-3-oxosuccinate + NADH + H+ (R04426, EC 1.1.1.85). Catalysed by 3-isopropylmalate dehydrogenase: leuB (EC580_007425). Then: 4-Methyl-2-oxopentanoate + CO2 <=> (2S)-2-Isopropyl-3-oxosuccinate (R01652). Non-enzymatic.

[Phosphatidylcholine (PC) biosynthesis, PE => PC (module M00091, complete in this genome)]
(1) Phosphatidylethanolamine <=> Phosphatidyl-N-methylethanolamine. S-Adenosyl-L-methionine + Phosphatidylethanolamine <=> S-Adenosyl-L-homocysteine + Phosphatidyl-N-methylethanolamine (R02056, EC 2.1.1.17). Catalysed by phosphatidylethanolamine/phosphatidyl-N-methylethanolamine N-methyltransferase: EC580_010830.
(2) Phosphatidyl-N-methylethanolamine <=> Phosphatidyl-N-dimethylethanolamine. S-Adenosyl-L-methionine + Phosphatidyl-N-methylethanolamine <=> S-Adenosyl-L-homocysteine + Phosphatidyl-N-dimethylethanolamine (R03424, EC 2.1.1.71). Catalysed by phosphatidylethanolamine/phosphatidyl-N-methylethanolamine N-methyltransferase: EC580_010830.
(3) Phosphatidyl-N-dimethylethanolamine <=> Phosphatidylcholine. S-Adenosyl-L-methionine + Phosphatidyl-N-dimethylethanolamine <=> S-Adenosyl-L-homocysteine + Phosphatidylcholine (R01320, EC 2.1.1.71). Catalysed by phosphatidylethanolamine/phosphatidyl-N-methylethanolamine N-methyltransferase: EC580_010830.

[Glycogen biosynthesis, glucose-1P => glycogen/starch (module M00854, complete in this genome)]
(1) D-Glucose 1-phosphate <=> UDP-glucose. UTP + D-Glucose 1-phosphate <=> Diphosphate + UDP-glucose (R00289, EC 2.7.7.9). Catalysed by UTP--glucose-1-phosphate uridylyltransferase: galU (EC580_010580).
(2) UDP-glucose <=> Amylose. Reaction R00292.
(3) From the substrate of step 1: D-Glucose 1-phosphate <=> ADP-glucose. ATP + D-Glucose 1-phosphate <=> Diphosphate + ADP-glucose (R00948, EC 2.7.7.27). Catalysed by glucose-1-phosphate adenylyltransferase: glgC (EC580_010380).
(4) ADP-glucose <=> Amylose. ADP-glucose + Amylose <=> ADP + Amylose (R02421, EC 2.4.1.21). Catalysed by starch synthase: glgA (EC580_001310), glgA (EC580_010220).
(5) Amylose <=> Starch. Reaction R02110.

[Adenine ribonucleotide biosynthesis, IMP => ADP,ATP (module M00049, complete in this genome)]
(1) IMP <=> N6-(1,2-Dicarboxyethyl)-AMP. Reaction R01135.
(2) N6-(1,2-Dicarboxyethyl)-AMP <=> AMP. N6-(1,2-Dicarboxyethyl)-AMP <=> Fumarate + AMP (R01083, EC 4.3.2.2). Catalysed by adenylosuccinate lyase: purB.
(3) AMP => ADP. Reaction R00127 or R00333.
(4) ADP <=> ATP. ATP + NDP <=> ADP + Nucleoside triphosphate (R00331, EC 2.7.4.6). Catalysed by nucleoside-diphosphate kinase: ndk.

[CMP-KDO biosynthesis, ribulose-5P => CMP-KDO (module M00063, complete in this genome)]
(1) D-Ribulose 5-phosphate <=> D-Arabinose 5-phosphate. Reaction R01530.
(2) D-Arabinose 5-phosphate <=> 3-Deoxy-D-manno-octulosonate 8-phosphate. 3-Deoxy-D-manno-octulosonate 8-phosphate + Orthophosphate <=> Phosphoenolpyruvate + D-Arabinose 5-phosphate + H2O (R03254, EC 2.5.1.55). Catalysed by 2-dehydro-3-deoxyphosphooctonate aldolase (KDO 8-P synthase): kdsA (EC580_005405).
(3) 3-Deoxy-D-manno-octulosonate 8-phosphate <=> 3-Deoxy-D-manno-octulosonate. Reaction R03350.
(4) 3-Deoxy-D-manno-octulosonate <=> CMP-3-deoxy-D-manno-octulosonate. CTP + 3-Deoxy-D-manno-octulosonate <=> Diphosphate + CMP-3-deoxy-D-manno-octulosonate (R03351, EC 2.7.7.38). Catalysed by 3-deoxy-manno-octulosonate cytidylyltransferase (CMP-KDO synthetase): kdsB (EC580_011965).

[Glutathione biosynthesis, glutamate => glutathione (module M00118, complete in this genome)]
(1) L-Glutamate <=> gamma-L-Glutamyl-L-cysteine. ATP + L-Glutamate + L-Cysteine <=> ADP + Orthophosphate + gamma-L-Glutamyl-L-cysteine (R00894, EC 6.3.2.2). Catalysed by glutamate---cysteine ligase: gshA (EC580_001420).
(2) gamma-L-Glutamyl-L-cysteine <=> Glutathione. ATP + gamma-L-Glutamyl-L-cysteine + Glycine <=> ADP + Orthophosphate + Glutathione (R00497, EC 6.3.2.3). Catalysed by glutathione synthase: gshB (EC580_001425).

[dTDP-L-Rha biosynthesis, Glc-1P => dTDP-L-Rha (module M00793, complete in this genome)]
(1) D-Glucose 1-phosphate <=> dTDP-glucose. Reaction R02328.
(2) dTDP-glucose <=> dTDP-4-oxo-6-deoxy-D-glucose. dTDP-glucose <=> dTDP-4-oxo-6-deoxy-D-glucose + H2O (R06513, EC 4.2.1.46). Catalysed by dTDP-glucose 4,6-dehydratase: rfbB (EC580_010610).
(3) dTDP-4-oxo-6-deoxy-D-glucose <=> dTDP-4-dehydro-beta-L-rhamnose. Reaction R06514.
(4) dTDP-4-dehydro-beta-L-rhamnose <=> dTDP-L-rhamnose. dTDP-L-rhamnose + NADP+ <=> dTDP-4-dehydro-beta-L-rhamnose + NADPH + H+ (R02777, EC 1.1.1.133). Catalysed by dTDP-4-dehydrorhamnose reductase: rfbD (EC580_010605).

[Pentose phosphate pathway (Pentose phosphate cycle) (module M00004, partly present)]
(1) beta-D-Glucose 6-phosphate <=> D-Glucono-1,5-lactone 6-phosphate. Reaction R02736 (zwf), as in step 1 of module M00006. Alternatively: Reaction R10907 (zwf), as in step 1 of module M00006.
(2) D-Glucono-1,5-lactone 6-phosphate <=> 6-Phospho-D-gluconate. Reaction R02035 (pgl), as in step 2 of module M00006.
(3) 6-Phospho-D-gluconate <=> D-Ribulose 5-phosphate. Reaction R01528 (gnd), as in step 3 of module M00006. Alternatively: Reaction R10221 (gnd), as in step 3 of module M00006.
(4) D-Ribulose 5-phosphate <=> D-Xylulose 5-phosphate. Reaction R01529.
(5) From the product of step 3: D-Ribulose 5-phosphate <=> D-Ribose 5-phosphate. Reaction R01056 (rpiA), as in step 5 of module M00007.
(6) D-Ribose 5-phosphate + D-Xylulose 5-phosphate <=> Sedoheptulose 7-phosphate + D-Glyceraldehyde 3-phosphate. Reaction R01641 (tkt), as in step 3 of module M00007.
(7) Sedoheptulose 7-phosphate + D-Glyceraldehyde 3-phosphate <=> D-Erythrose 4-phosphate + D-Fructose 6-phosphate. Reaction R08575 (tal), as in step 2 of module M00007.
(8) D-Erythrose 4-phosphate + D-Xylulose 5-phosphate <=> D-Fructose 6-phosphate + D-Glyceraldehyde 3-phosphate. Reaction R01067 (tkt), as in step 1 of module M00007.
(9) D-Fructose 6-phosphate <=> alpha-D-Glucose 6-phosphate. alpha-D-Glucose 6-phosphate <=> D-Fructose 6-phosphate (R13199, EC 5.3.1.9). Catalysed by glucose-6-phosphate isomerase: pgi (EC580_013955).
(10) alpha-D-Glucose 6-phosphate <=> beta-D-Glucose 6-phosphate (R02739, EC 5.3.1.9). Catalysed by glucose-6-phosphate isomerase: pgi.

[KDO2-lipid A biosynthesis, Raetz pathway, LpxL-LpxM type (module M00060, partly present)]
(1) UDP-N-acetyl-alpha-D-glucosamine <=> UDP-3-O-(3-hydroxytetradecanoyl)-N-acetylglucosamine. (3R)-3-Hydroxytetradecanoyl-[acyl-carrier protein] + UDP-N-acetyl-alpha-D-glucosamine <=> Acyl-carrier protein + UDP-3-O-(3-hydroxytetradecanoyl)-N-acetylglucosamine (R04567, EC 2.3.1.129). Catalysed by UDP-N-acetylglucosamine acyltransferase: lpxA (EC580_006960).
(2) UDP-3-O-(3-hydroxytetradecanoyl)-N-acetylglucosamine <=> UDP-3-O-(3-hydroxytetradecanoyl)-D-glucosamine. UDP-3-O-(3-hydroxytetradecanoyl)-N-acetylglucosamine + H2O <=> UDP-3-O-(3-hydroxytetradecanoyl)-D-glucosamine + Acetate (R04587, EC 3.5.1.108). Catalysed by UDP-3-O-[3-hydroxymyristoyl] N-acetylglucosamine deacetylase: lpxC (EC580_012330).
(3) UDP-3-O-(3-hydroxytetradecanoyl)-D-glucosamine <=> UDP-2,3-bis(3-hydroxytetradecanoyl)glucosamine. UDP-3-O-(3-hydroxytetradecanoyl)-D-glucosamine + (3R)-3-Hydroxytetradecanoyl-[acyl-carrier protein] <=> UDP-2,3-bis(3-hydroxytetradecanoyl)glucosamine + Acyl-carrier protein (R04550, EC 2.3.1.191). Catalysed by UDP-3-O-[3-hydroxymyristoyl] glucosamine N-acyltransferase: lpxD (EC580_006970).
(4) UDP-2,3-bis(3-hydroxytetradecanoyl)glucosamine <=> Lipid X. Reaction R04549.
(5) UDP-2,3-bis(3-hydroxytetradecanoyl)glucosamine + Lipid X <=> Lipid A disaccharide. UDP-2,3-bis(3-hydroxytetradecanoyl)glucosamine + Lipid X <=> UDP + Lipid A disaccharide (R04606, EC 2.4.1.182). Catalysed by lipid-A-disaccharide synthase: lpxB (EC580_006945).
(6) Lipid A disaccharide <=> 2,3,2'3'-Tetrakis(3-hydroxytetradecanoyl)-D-glucosaminyl-1,6-beta-D-glucosamine 1,4'-bisphosphate. ATP + Lipid A disaccharide <=> ADP + 2,3,2'3'-Tetrakis(3-hydroxytetradecanoyl)-D-glucosaminyl-1,6-beta-D-glucosamine 1,4'-bisphosphate (R04657, EC 2.7.1.130). Catalysed by tetraacyldisaccharide 4'-kinase: lpxK (EC580_011975).
(7) 2,3,2'3'-Tetrakis(3-hydroxytetradecanoyl)-D-glucosaminyl-1,6-beta-D-glucosamine 1,4'-bisphosphate <=> 3-Deoxy-D-manno-octulosonyl-lipid IV(A). 2,3,2'3'-Tetrakis(3-hydroxytetradecanoyl)-D-glucosaminyl-1,6-beta-D-glucosamine 1,4'-bisphosphate + CMP-3-deoxy-D-manno-octulosonate <=> 3-Deoxy-D-manno-octulosonyl-lipid IV(A) + CMP (R04658, EC 2.4.99.12). Catalysed by 3-deoxy-D-manno-octulosonic-acid transferase: waaA (EC580_012405).
(8) 3-Deoxy-D-manno-octulosonyl-lipid IV(A) <=> KDO2-lipid IVA. 3-Deoxy-D-manno-octulosonyl-lipid IV(A) + CMP-3-deoxy-D-manno-octulosonate <=> KDO2-lipid IVA + CMP (R05074, EC 2.4.99.13). Catalysed by 3-deoxy-D-manno-octulosonic-acid transferase: waaA.
(9) KDO2-lipid IVA <=> Lauroyl-KDO2-lipid IV(A). Reaction R05146.
